A KEGG organism pathway
Organism: Leptospira interrogans serovar Lai IPAV (Prokaryotes > Bacteria > Spirochaetota > Leptospira)
The steps and any description are KEGG's general ones. This genome's genes are matched to them by orthology.

[Genes]
* recJ (LIF_A2438): single-stranded DNA exonuclease [K07462; EC 3.1.-.-]
* ssb (LIF_A1357): single-stranded DNA-binding protein [K03111]
* ssb (LIF_A2932): single-stranded DNA-binding protein [K03111]
* recF (LIF_A0003): recombination protein RecF [K03629]
* LIF_A1366: recombinational DNA repair protein [K03584]
* recR (LIF_A3462): recombinational DNA repair protein [K06187]
* recA (LIF_A1776): recombinase [K03553]
* polA (LIF_A2914): DNA polymerase I [K02335; EC 2.7.7.7]
* ruvA (LIF_A2360): holliday junction DNA helicase RuvA [K03550]
* ruvB (LIF_A0663): holliday junction DNA helicase [K03551; EC 5.6.2.4]
* ruvC (LIF_A0587): putative holliday junction endodeoxyribonuclease protein [K01159; EC 3.1.21.10]
* recG (LIF_A3151): ATP-dependent DNA helicase RecG [K03655; EC 5.6.2.4]
* LIF_A0785: exodeoxyribonuclease V beta chain [K03582; EC 3.1.11.5]
* LIF_A0784: exodeoxyribonuclease v gamma chain [K03583; EC 3.1.11.5]
* LIF_A0786: exodeoxyribonuclease v alpha chain [K03581; EC 3.1.11.5]
* dnaE (LIF_A0221): DNA polymerase III alpha subunit [K02337; EC 2.7.7.7]
* dnaN (LIF_A0002): DNA polymerase III beta subunit [K02338; EC 2.7.7.7]
* dnaX (LIF_A3460): DNA polymerase III gamma subunit [K02343; EC 2.7.7.7]
* LIF_A3482: DNA polymerase III gamma and tau subunits [K02343; EC 2.7.7.7]
* LIF_A0014: DNA-directed DNA polymerase delta subunit [K02340; EC 2.7.7.7]
* priA (LIF_A1960): primosomal protein N [K04066; EC 5.6.2.4]

Name of this pathway: Homologous recombination - Leptospira interrogans serovar Lai IPAV
KEGG pathway lie03440
Class: Genetic Information Processing > Replication and repair
